Pathway: Glycerophospholipid metabolism - Alkalihalobacillus sp. AL-G
KEGG pathway alkg00564
Organism: Alkalihalobacillus sp. AL-G (Prokaryotes > Bacteria > Bacilli > Alkalihalobacillus)
Projected from a reference pathway through KEGG orthologs, so not all of it need apply to this organism.
Only part of this genome's gene assignments is listed here.
Class: Metabolism > Lipid metabolism

## Phosphatidylethanolamine (PE) biosynthesis, PA => PS => PE (module M00093, complete in this genome)
Step 1: Phosphatidate => CDP-diacylglycerol. Reaction R01799.
Step 2: CDP-diacylglycerol => Phosphatidylserine. CDP-diacylglycerol + L-Serine <=> CMP + Phosphatidylserine (R01800, EC 2.7.8.8). Catalysed by CDP-diacylglycerol---serine O-phosphatidyltransferase: pssA (MOJ78_14165).
Step 3: Phosphatidylserine => Phosphatidylethanolamine. Phosphatidylserine <=> Phosphatidylethanolamine + CO2 (R02055, EC 4.1.1.65). Catalysed by phosphatidylserine decarboxylase: asd (MOJ78_03810).

## Further reactions
* 1,2-Diacyl-sn-glycerol => Phosphatidate. ATP + 1,2-Diacyl-sn-glycerol <=> ADP + Phosphatidate (R02240, EC 2.7.1.107). Catalysed by diacylglycerol kinase (ATP): MOJ78_02860.
* sn-Glycero-3-phosphocholine => sn-Glycerol 3-phosphate + Choline. sn-Glycero-3-phosphocholine + H2O <=> Choline + sn-Glycerol 3-phosphate (R01030, EC 3.1.4.46). Catalysed by glycerophosphoryl diester phosphodiesterase: MOJ78_12980.
* 1-Acyl-sn-glycerol 3-phosphate => Phosphatidate. Phosphatidate + CoA <=> 1-Acyl-sn-glycerol 3-phosphate + Acyl-CoA (R02241, EC 2.3.1.51). Catalysed by 1-acyl-sn-glycerol-3-phosphate acyltransferase: MOJ78_12425.
* sn-Glycerol 1-phosphate => Heptaprenylglyceryl phosphate. sn-Glycerol 1-phosphate + all-trans-Heptaprenyl diphosphate <=> Heptaprenylglyceryl phosphate + Diphosphate (R12699, EC 2.5.1.-). Catalysed by heptaprenylglyceryl phosphate synthase: MOJ78_02160.
* sn-Glycerol 3-phosphate => CDP-glycerol. CTP + sn-Glycerol 3-phosphate <=> Diphosphate + CDP-glycerol (R00856, EC 2.7.7.39). Catalysed by glycerol-3-phosphate cytidylyltransferase: tagD (MOJ78_18125).
* sn-Glycerol 3-phosphate => 1-Acyl-sn-glycerol 3-phosphate. Acyl phosphate + sn-Glycerol 3-phosphate <=> 1-Acyl-sn-glycerol 3-phosphate + Orthophosphate (R12241, EC 2.3.1.275). Catalysed by acyl phosphate:glycerol-3-phosphate acyltransferase: plsY (MOJ78_12400).
* sn-Glycero-3-phosphoethanolamine => Ethanolamine + sn-Glycerol 3-phosphate. sn-Glycero-3-phosphoethanolamine + H2O <=> Ethanolamine + sn-Glycerol 3-phosphate (R01470, EC 3.1.4.46). Catalysed by glycerophosphoryl diester phosphodiesterase: MOJ78_12980.
* CDP-diacylglycerol => Phosphatidylglycerophosphate. CDP-diacylglycerol + sn-Glycerol 3-phosphate <=> CMP + Phosphatidylglycerophosphate (R01801, EC 2.7.8.5). Catalysed by CDP-diacylglycerol---glycerol-3-phosphate 3-phosphatidyltransferase: pgsA (MOJ78_10185).
* Phosphatidylglycerol => Cardiolipin. 2 Phosphatidylglycerol <=> Cardiolipin + Glycerol (R07390, EC 2.7.8.-). Catalysed by cardiolipin synthase A/B: cls (MOJ78_08580), cls (MOJ78_17345), cls (MOJ78_19760).

## Modules complete in this genome
* Phosphatidylethanolamine (PE) biosynthesis, PA => PS => PE (M00093)
